Cofactor and Prosthetic Group Biosynthesis in an organism or community that the file does not name (part 2 of 2)
Subsystem of iECH74115_1262 (pascalaldo/bigg_models_data), a genome-scale metabolic model of an organism or community that the file does not name. It holds 226 reactions and 178 genes.
The model file names no subsystems; reactions are grouped by the subsystem or pathway that their identifiers have in BiGG, VMH, KEGG or MetaCyc, so a group may be only a fragment of its pathway.

- 4 H+ + Uroporphyrinogen III => 4 CO2 + Coproporphyrinogen III in the cytosol. uroporphyrinogen decarboxylase (uroporphyrinogen III) (EC 4.1.1.37), encoded by ECH74115_5466.
- Coproporphyrinogen III + 2 H+ + O2 => 2 CO2 + 2 H2O + Protoporphyrinogen IX in the cytosol. coproporphyrinogen oxidase (O2 required) (EC 1.3.3.3), encoded by ECH74115_3666.
- 1.5 O2 + Protoporphyrinogen IX => 3 H2O + Protoporphyrin in the cytosol. protoporphyrinogen oxidase (aerobic) (EC 1.3.3.4), encoded by ECH74115_5289.
- 3 Fumarate + Protoporphyrinogen IX => Protoporphyrin + 3 Succinate in the cytosol. protoporphyrinogen oxidase (anaerobic) (EC 1.3.3.4), encoded by ECH74115_5289.
- 2 S-Adenosyl-L-methionine + Coproporphyrinogen III => 2 CO2 + 2 5'-Deoxyadenosine + 2 L-Methionine + Protoporphyrinogen IX in the cytosol. Oxygen Independent coproporphyrinogen-III oxidase (EC 1.3.98.3, 1.3.99.22), encoded by ECH74115_5313.
- L-Glutamate + 2-Oxo-3-hydroxy-4-phosphobutanoate <=> 2-Oxoglutarate + O-Phospho-4-hydroxy-L-threonine in the cytosol. O-Phospho-4-hydroxy-L-threonine:2-oxoglutarate aminotransferase (EC 2.6.1.52), encoded by ECH74115_1068.
- 2-Oxoglutarate + H+ + Isochorismate => 2-succinyl-5-enolpyruvyl-6-hydroxy-3-cyclohexene-1-carboxylate + CO2 in the cytosol. 2-succinyl-5-enolpyruvyl-6-hydroxy-3-cyclohexene-1-carboxylate synthase (EC 2.2.1.9), encoded by ECH74115_3406.
- 2-succinyl-5-enolpyruvyl-6-hydroxy-3-cyclohexene-1-carboxylate => 2-Succinyl-6-hydroxy-2,4-cyclohexadiene-1-carboxylate + Pyruvate in the cytosol. 2-succinyl-6-hydroxy-2,4-cyclohexadiene 1-carboxylate synthase (EC 4.2.99.20), encoded by ECH74115_3405.
- 2-Succinyl-6-hydroxy-2,4-cyclohexadiene-1-carboxylate => H2O + o-Succinylbenzoate in the cytosol. O-succinylbenzoate-CoA synthase (EC 4.2.1.113), encoded by ECH74115_3403.
- ATP + CoA + o-Succinylbenzoate => AMP + Diphosphate + O-Succinylbenzoyl-CoA in the cytosol. o-succinylbenzoate-CoA ligase (EC 6.2.1.26), encoded by ECH74115_3402.
- H+ + O-Succinylbenzoyl-CoA => 1,4-dihydroxy-2-napthoyl-CoA + H2O in the cytosol. 1,4-dihydroxy-2-napthoyl-CoA synthase, encoded by ECH74115_3404.
- 1,4-dihydroxy-2-napthoyl-CoA + H2O => CoA + 1,4-Dihydroxy-2-naphthoate + H+ in the cytosol. 1,4-dihydroxy-2-napthoyl-CoA thioesterase, encoded by ECH74115_0839.
- O-Succinylbenzoyl-CoA => CoA + 1,4-Dihydroxy-2-naphthoate in the cytosol. naphthoate synthase (EC 4.1.3.36), encoded by ECH74115_3404.
- H2O + O-Phospho-4-hydroxy-L-threonine => 4-Hydroxy-L-threonine + Phosphate in the cytosol. 4-Hydroxy-L-threonine synthase (EC 4.2.3, 4.2.3.1), encoded by ECH74115_0005.
- 4-Hydroxy-L-threonine + ATP => ADP + H+ + O-Phospho-4-hydroxy-L-threonine in the cytosol. 4-Hydroxy-L-threonine kinase (EC 2.7.1), encoded by ECH74115_0004.
- 5-amino-1-(5-phospho-D-ribosyl)imidazole + H2O + NAD+ => 4-Amino-2-methyl-5-phosphomethylpyrimidine + 2 Formate + 3 H+ + NADH in the cytosol. 4-amino-2-methyl-5-phosphomethylpyrimidine synthetase, encoded by ECH74115_5462.
- 4-Amino-2-methyl-5-phosphomethylpyrimidine + ATP => 2-Methyl-4-amino-5-hydroxymethylpyrimidine diphosphate + ADP in the cytosol. phosphomethylpyrimidine kinase (EC 2.7.4.7), encoded by ECH74115_3082.
- 2-Methyl-4-amino-5-hydroxymethylpyrimidine diphosphate + H2O => 4-Amino-2-methyl-5-phosphomethylpyrimidine + H+ + Phosphate in the cytosol. 2-Methyl-4-amino-5-hydroxymethylpyrimidine diphosphatase, encoded by ECH74115_0534 or ECH74115_1595.
- L-Aspartate + H+ => beta-Alanine + CO2 in the cytosol. aspartate 1-decarboxylase (EC 4.1.1.11, 4.1.1.15), encoded by ECH74115_0139.
- beta-Alanine + ATP + (R)-Pantoate => AMP + H+ + (R)-Pantothenate + Diphosphate in the cytosol. pantothenate synthase (EC 6.3.2.1), encoded by ECH74115_0142.
- ATP + (R)-Pantothenate => D-4'-Phosphopantothenate + ADP + H+ in the cytosol. pantothenate kinase (EC 2.7.1.33), encoded by ECH74115_5439.
- D-4'-Phosphopantothenate + CTP + L-Cysteine => N-((R)-4-Phosphopantothenoyl)-L-cysteine + CMP + H+ + Diphosphate in the cytosol. phosphopantothenate-cysteine ligase (EC 6.3.2.5), encoded by ECH74115_5009.
- N-((R)-4-Phosphopantothenoyl)-L-cysteine + H+ => CO2 + Pantetheine 4'-phosphate in the cytosol. phosphopantothenoylcysteine decarboxylase (EC 4.1.1.36), encoded by ECH74115_5009.
- ATP + H+ + Pantetheine 4'-phosphate => Dephospho-CoA + Diphosphate in the cytosol. pantetheine-phosphate adenylyltransferase (EC 2.7.7.3), encoded by ECH74115_5004.
- ATP + Dephospho-CoA => ADP + CoA + H+ in the cytosol. dephospho-CoA kinase (EC 2.7.1.24), encoded by ECH74115_0110.
- ATP + Dephospho-CoA => 2'-(5''-triphosphoribosyl)-3'-dephospho-CoA + Adenine in the cytosol. triphosphoribosyl-dephospho-CoA synthase (EC 2.4.2.52), encoded by ECH74115_0701.
- L-Aspartate + Ubiquinone-8 => H+ + Iminoaspartate + Ubiquinol-8 in the cytosol. L-aspartate oxidase, encoded by ECH74115_3812.
- Dihydroxyacetone phosphate + Iminoaspartate => 2 H2O + Phosphate + Quinolinate in the cytosol. quinolinate synthase (EC 2.5.1.72), encoded by ECH74115_0852.
- 2 H+ + 5-Phospho-alpha-D-ribose 1-diphosphate + Quinolinate => CO2 + Nicotinate D-ribonucleotide + Diphosphate in the cytosol. nicotinate-nucleotide diphosphorylase (carboxylating) (EC 2.4.2.19), encoded by ECH74115_0115.
- 5,6-Dimethylbenzimidazole + Nicotinate D-ribonucleotide => N1-(5-Phospho-alpha-D-ribosyl)-5,6-dimethylbenzimidazole + H+ + Nicotinate in the cytosol. Nicotinate-nucleotide dimethylbenzimidazole phosphoribosyltransferase (EC 2.4.2.21), encoded by ECH74115_2836.
- N1-(5-Phospho-alpha-D-ribosyl)-5,6-dimethylbenzimidazole + H2O => Phosphate + N1-(alpha-D-ribosyl)-5,6-dimethylbenzimidazole in the cytosol. alpha-ribazole 5-phosphate phosphatase (EC 3.1.3.73), encoded by ECH74115_0727.
- Adenosine-GDP-cobinamide + N1-(alpha-D-ribosyl)-5,6-dimethylbenzimidazole => Adenosylcobalamin + GMP + H+ in the cytosol. Adenosylcobalamin 5'-phosphate synthase (EC 2.7.8.26), encoded by ECH74115_2837.
- ATP + Cob(I)alamin + H+ <=> Adenosylcobalamin + Inorganic triphosphate in the cytosol. cob(I)alamin adenosyltransferase (EC 2.5.1.17), encoded by ECH74115_1902.
- ATP + Cobinamide + H+ <=> Adenosyl cobinamide + Inorganic triphosphate in the cytosol. Cobinamide adenyltransferase (EC 2.5.1.17), encoded by ECH74115_1902.
- N1-(5-Phospho-alpha-D-ribosyl)-5,6-dimethylbenzimidazole + Adenosine-GDP-cobinamide => Adenosylcobalamin-phosphate + GMP + H+ in the cytosol. Adenosylcobalamin phosphate synthase, encoded by ECH74115_2837.
- Adenosylcobalamin-phosphate [cytosol] + H2O [periplasm] => Adenosylcobalamin [cytosol] + Phosphate [periplasm]. Adenosylcobalamin phosphate phosphatase, encoded by ECH74115_0727.
- ATP + H2O + Nicotinate + 5-Phospho-alpha-D-ribose 1-diphosphate => ADP + Nicotinate D-ribonucleotide + Phosphate + Diphosphate in the cytosol. nicotinic acid mononucleotide pyrophosphorylase (EC 6.3.4.21), encoded by ECH74115_1092.
- L-Aspartate + Fumarate => H+ + Iminoaspartate + Succinate in the cytosol. L-aspartate oxidase (EC 1.5.99), encoded by ECH74115_3812.
- L-Aspartate + O2 => Hydrogen peroxide + H+ + Iminoaspartate in the cytosol. L-aspartate oxidase (EC 1.4.3.16), encoded by ECH74115_3812.
- chorismate => 4-Hydroxybenzoate + Pyruvate in the cytosol. Chorismate pyruvate lyase (EC 4.1.3.40), encoded by ECH74115_5520.
- GTP + H2O => cyclic pyranopterin monophosphate + Diphosphate in the cytosol. cyclic pyranopterin monophosphate synthase (EC 4.1.99.18), encoded by ECH74115_0929 and ECH74115_0931.
- D-Ribulose 5-phosphate => 3,4-dihydroxy-2-butanone 4-phosphate + Formate + H+ in the cytosol. 3,4-Dihydroxy-2-butanone-4-phosphate synthase (EC 4.1.99.12), encoded by ECH74115_4355.
- 4-(1-D-Ribitylamino)-5-aminouracil + 3,4-dihydroxy-2-butanone 4-phosphate => 6,7-Dimethyl-8-(1-D-ribityl)lumazine + 2 H2O + Phosphate in the cytosol. riboflavin synthase (EC 2.5.1.78, 2.5.1.9), encoded by ECH74115_2375.
- 2 6,7-Dimethyl-8-(1-D-ribityl)lumazine => 4-(1-D-Ribitylamino)-5-aminouracil + Riboflavin in the cytosol. riboflavin synthase (EC 2.5.1.9), encoded by ECH74115_0497.
- H+ + NADPH + Riboflavin => NADP+ + Reduced riboflavin in the cytosol. flavin reductase (EC 1.5.1.30, 1.5.1.41), encoded by ECH74115_5283 or (ECH74115_4017 and ECH74115_4018).
- H+ + NADH + Riboflavin => NAD+ + Reduced riboflavin in the cytosol. flavin reductase (NAD) (EC 1.5.1.36, 1.5.1.41), encoded by ECH74115_5283.
- ATP + Riboflavin => ADP + FMN + H+ in the cytosol. riboflavin kinase (EC 2.7.1.26), encoded by ECH74115_0027.
- ATP + FMN + H+ => FAD + Diphosphate in the cytosol. FMN adenylyltransferase (EC 2.7.7.2), encoded by ECH74115_0027.
- FMN + H+ + NADH => Reduced FMN + NAD+ in the cytosol. FMN reductase (EC 1.5.1.-, 1.5.1.36, 1.5.1.39), encoded by ECH74115_1099 or ECH74115_5283.
- FMN + H+ + NADPH => Reduced FMN + NADP+ in the cytosol. FMN reductase (EC 1.5.1.-, 1.5.1.38, 1.5.1.39), encoded by ECH74115_5283 or ECH74115_1099 or (ECH74115_4017 and ECH74115_4018).
- 2,3-dihydroxybenzoylserine + H2O => 2,3-Dihydroxybenzoate + L-Serine in the cytosol. 2,3-dihydroxybenzoylserine hydrolase, no gene assigned.
- 2,3-Dihydro-2,3-dihydroxybenzoate + NAD+ <=> 2,3-Dihydroxybenzoate + H+ + NADH in the cytosol. 2,3-dihydro-2,3-dihydroxybenzoate dehydrogenase (EC 1.3.1.28), encoded by ECH74115_0681.
- 2,3-Dihydroxybenzoate + ATP + H+ => (2,3-Dihydroxybenzoyl)adenylate + Diphosphate in the cytosol. 2,3-dihydroxybenzoate adenylate synthase (EC 2.7.7.58), encoded by ECH74115_0679.
- 3 (2,3-Dihydroxybenzoyl)adenylate + 3 L-seryl-AMP => 6 AMP + Enterochelin + 9 H+ in the cytosol. enterochelin synthase, encoded by ECH74115_0666.
- ATP + H+ + L-Serine <=> Diphosphate + L-seryl-AMP in the cytosol. (L-seryl)adenylate synthase, encoded by ECH74115_0671.
- ATP + 1-deoxy-D-xylulose => ADP + 1-deoxy-D-xylulose 5-phosphate + H+ in the cytosol. 1-Deoxy-D-xylulose kinase (EC 2.7.1), encoded by ECH74115_4940.
- D-Erythrose 4-phosphate + H2O + NAD+ <=> 4-Phospho-D-erythronate + 2 H+ + NADH in the cytosol. Erythrose 4-phosphate dehydrogenase (EC 1.2.1.72), encoded by ECH74115_4224 or ECH74115_2503.
- 4-Phospho-D-erythronate + NAD+ <=> H+ + NADH + 2-Oxo-3-hydroxy-4-phosphobutanoate in the cytosol. Erythronate 4-phosphate (4per) dehydrogenase (EC 1.1.1.290), encoded by ECH74115_3460.
- FAD + H+ + NADH => FADH2 + NAD+ in the cytosol. FAD reductase (EC 1.5.1.36, 1.5.1.37, 1.5.1.45), encoded by ECH74115_5283.
- FAD + H+ + NADPH => FADH2 + NADP+ in the cytosol. FAD reductase (EC 1.5.1.30, 1.5.1.45), encoded by ECH74115_4017 and ECH74115_4018.
- ATP + GDP => AMP + H+ + Guanosine 3',5'-bis(diphosphate) in the cytosol. GDP diphosphokinase (EC 2.7.6.5), encoded by ECH74115_4044 or ECH74115_5022.
- H2O + Guanosine 3',5'-bis(diphosphate) => GDP + Diphosphate in the cytosol. guanosine-3',5'-bis(diphosphate) 3'-diphosphatase (EC 3.1.7.2), encoded by ECH74115_5022.
- Reduced glutathione + H2O => Cys-Gly + L-Glutamate in the periplasm. glutathione hydralase (periplasmic) (EC 3.4.19, 3.4.19.13), encoded by ECH74115_4761.
- GTP + H2O => 2-Amino-4-hydroxy-6-(erythro-1,2,3-trihydroxypropyl)dihydropteridine triphosphate + Formate + H+ in the cytosol. GTP cyclohydrolase I (EC 3.5.4.16), encoded by ECH74115_3287.
- 2-Amino-4-hydroxy-6-(erythro-1,2,3-trihydroxypropyl)dihydropteridine triphosphate + H2O => Acetaldehyde + 6-carboxy-5,6,7,8-tetrahydropterin + H+ + Inorganic triphosphate in the cytosol. 6-carboxy-5,6,7,8-tetrahydropterin synthase (EC 4.1.2.50), encoded by ECH74115_4020.
- 6-carboxy-5,6,7,8-tetrahydropterin + H+ => 7-deaza-7-carboxyguanine + Ammonium in the cytosol. 7-deaza-7-carboxyguanine synthase (EC 4.3.99.3), no gene assigned.
- ATP + 7-deaza-7-carboxyguanine + Ammonium => ADP + H2O + H+ + Phosphate + 7-cyano-7-carbaguanine in the cytosol. 7-cyano-7-carbaguanine synthase (EC 6.3.4.20), encoded by ECH74115_0530.
- 3 H+ + 2 NADPH + 7-cyano-7-carbaguanine => 2 NADP+ + 7-aminomethyl-7-deazaguanine in the cytosol. 7-cyano-7-deazaguanine reductase (EC 1.7.1.13), encoded by ECH74115_4058.
- 2-Amino-4-hydroxy-6-(erythro-1,2,3-trihydroxypropyl)dihydropteridine triphosphate <=> dihydromonapterin-triphosphate in the cytosol. dihydroneopterin triphosphate 2'-epimerase (EC 5.1.99.), encoded by ECH74115_3443.
- 2-Amino-4-hydroxy-6-(erythro-1,2,3-trihydroxypropyl)dihydropteridine triphosphate + H2O => Dihydroneopterin monophosphate + H+ + Diphosphate in the cytosol. Dihydroneopterin triphosphate pyrophosphatase (EC 3.6.1.67), encoded by ECH74115_0107 or ECH74115_2601.
- Dihydroneopterin monophosphate + H2O => Dihydroneopterin + Phosphate in the cytosol. Dihydroneopterin monophosphate dephosphorylase (EC 3.6.1, 3.6.1.-), no gene assigned.
- Dihydroneopterin <=> 6-hydroxymethyl dihydropterin + Glycolaldehyde in the cytosol. dihydroneopterin aldolase reversible (EC 4.1.2.25), encoded by ECH74115_4370.
- 6-hydroxymethyl dihydropterin + ATP => 6-hydroxymethyl-dihydropterin pyrophosphate + AMP + H+ in the cytosol. 6-hydroxymethyl-dihydropterin pyrophosphokinase (EC 2.7.6.3), encoded by ECH74115_0151.
- Dihydroneopterin <=> Dihydromonapterin in the cytosol. Dihydroneopterin epimerase, encoded by ECH74115_4370.
- Dihydromonapterin + H+ + NADPH => NADP+ + Tetrahydromonapterin in the cytosol. Dihydromonapterin reductase, encoded by ECH74115_2317.
- GTP + 3 H2O => 2,5-Diamino-6-(ribosylamino)-4-(3H)-pyrimidinone 5'-phosphate + Formate + 2 H+ + Diphosphate in the cytosol. GTP cyclohydrolase II (25drapp) (EC 3.5.4.25), encoded by ECH74115_1911.
- 2,5-Diamino-6-(ribosylamino)-4-(3H)-pyrimidinone 5'-phosphate + H2O + H+ => 5-Amino-6-(5'-phosphoribosylamino)uracil + Ammonium in the cytosol. diaminohydroxyphosphoribosylaminopryrimidine deaminase (25drapp) (EC 3.5.4.26), encoded by ECH74115_0496.
- 5-Amino-6-(5'-phosphoribosylamino)uracil + H+ + NADPH => 5-Amino-6-(5'-phosphoribitylamino)uracil + NADP+ in the cytosol. 5-amino-6-(5-phosphoribosylamino)uracil reductase (EC 1.1.1.193), encoded by ECH74115_0496.
- 5-Amino-6-(5'-phosphoribitylamino)uracil + H2O => 4-(1-D-Ribitylamino)-5-aminouracil + Phosphate in the cytosol. pyrimidine phosphatase (EC 3.1.3.-, 3.1.3.104), no gene assigned.
- ATP + GTP => AMP + Guanosine 3'-diphosphate 5'-triphosphate + H+ in the cytosol. GTP diphosphokinase (EC 2.7.6.5), encoded by ECH74115_4044.
- Guanosine 3'-diphosphate 5'-triphosphate + H2O => GTP + Diphosphate in the cytosol. guanosine 3'-diphosphate 5'-triphosphate 3'-diphosphatase (EC 3.1.7.2), encoded by ECH74115_5022.
- Guanosine 3'-diphosphate 5'-triphosphate + H2O => H+ + Phosphate + Guanosine 3',5'-bis(diphosphate) in the cytosol. guanosine-5'-triphosphate,3'-diphosphate diphosphatase (EC 3.6.1.11, 3.6.1.40), encoded by ECH74115_5212.
- 4-Methyl-5-(2-hydroxyethyl)-thiazole + ATP => 4-Methyl-5-(2-phosphoethyl)-thiazole + ADP + H+ in the cytosol. hydroxyethylthiazole kinase (EC 2.7.1.50), encoded by ECH74115_3083.
- 4-Amino-5-hydroxymethyl-2-methylpyrimidine + ATP => 4-Amino-2-methyl-5-phosphomethylpyrimidine + ADP + H+ in the cytosol. hydroxymethylpyrimidine kinase (ATP) (EC 2.7.1.49), encoded by ECH74115_3082 or ECH74115_3649.
- chorismate <=> Isochorismate in the cytosol. isochorismate synthase (EC 5.4.4.2), encoded by ECH74115_3407.
- H2O + Isochorismate => 2,3-Dihydro-2,3-dihydroxybenzoate + Pyruvate in the cytosol. isochorismatase (EC 3.3.2.1), encoded by ECH74115_0680.
- ATP + Lipoate => lipoyl-AMP + Diphosphate in the cytosol. Lipoate-ATP adenylate transferase (EC 2.7.7.63, 6.3.1.20), encoded by ECH74115_5901.
- lipoyl-AMP => AMP + lipoate (protein bound) in the cytosol. Lipoyl-adenylate protein ligase, encoded by ECH74115_5901.
- H+ + Octanoyl-ACP (n-C8:0ACP) => acyl carrier protein + octanoate (protein bound) in the cytosol. Lipoyl(octanoyl) transferase, encoded by ECH74115_0718.
- S-Adenosyl-L-methionine + Malonyl-CoA => S-Adenosyl-L-homocysteine + malonyl-CoA methyl ester in the cytosol. Malonyl-CoA methyltransferase, encoded by ECH74115_0925.
- H+ + Malonyl-[acyl-carrier protein] + malonyl-CoA methyl ester => CO2 + CoA + 3-Oxo-glutaryl-[acyl-carrier protein] methyl ester in the cytosol. 3-Oxo-glutaryl-[ACP] methyl ester synthase, encoded by ECH74115_1470.
- H+ + NADPH + 3-Oxo-glutaryl-[acyl-carrier protein] methyl ester => 3-Hydroxyglutaryl-[acyl-carrier protein] methyl ester + NADP+ in the cytosol. 3-Oxo-glutaryl-[ACP] methyl ester reductase, encoded by ECH74115_1472.
- 3-Hydroxyglutaryl-[acyl-carrier protein] methyl ester => Enoylglutaryl-[acyl-carrier protein] methyl ester + H2O in the cytosol. 3-Oxo-glutaryl-[ACP] methyl ester dehydratase (EC 4.2.1.59), encoded by ECH74115_0190.
- Enoylglutaryl-[acyl-carrier protein] methyl ester + H+ + NADPH => Glutaryl-[acyl-carrier protein] methyl ester + NADP+ in the cytosol. Enoylglutaryl-[ACP] methyl ester reductase (EC 1.3.1.10), encoded by ECH74115_1925.
- Glutaryl-[acyl-carrier protein] methyl ester + H+ + Malonyl-[acyl-carrier protein] => acyl carrier protein + CO2 + 3-Oxo-pimeloyl-[acyl-carrier protein] methyl ester in the cytosol. 3-Oxo-pimeloyl-[ACP] methyl ester synthase, encoded by ECH74115_3464.
- H+ + NADPH + 3-Oxo-pimeloyl-[acyl-carrier protein] methyl ester => 3-Hydroxypimeloyl-[acyl-carrier protein] methyl ester + NADP+ in the cytosol. 3-Oxo-pimeloyl-[ACP] methyl ester reductase, encoded by ECH74115_1472.
- 3-Hydroxypimeloyl-[acyl-carrier protein] methyl ester => Enoylpimeloyl-[acyl-carrier protein] methyl ester + H2O in the cytosol. 3-Oxo-pimeloyl-[ACP] methyl ester dehydratase (EC 4.2.1.59), encoded by ECH74115_0190.
- Enoylpimeloyl-[acyl-carrier protein] methyl ester + H+ + NADPH => NADP+ + Pimeloyl-[acyl-carrier protein] methyl ester in the cytosol. Enoylpimeloyl-[ACP] methyl ester reductase (EC 1.3.1.10), encoded by ECH74115_1925.
- H2O + Pimeloyl-[acyl-carrier protein] methyl ester => Methanol + Pimeloyl-[acyl-carrier protein] in the cytosol. Pimeloyl-[ACP] methyl ester esterase (EC 3.1.1.85), encoded by ECH74115_4719.
- 3-Methyl-2-oxobutanoate + H2O + 5,10-Methylenetetrahydrofolate => 2-Dehydropantoate + 5,6,7,8-Tetrahydrofolate in the cytosol. 3-methyl-2-oxobutanoate hydroxymethyltransferase (EC 2.1.2.11), encoded by ECH74115_0143.
- 2-Dehydropantoate + H+ + NADPH => NADP+ + (R)-Pantoate in the cytosol. 2-dehydropantoate 2-reductase (EC 1.1.1.169), encoded by ECH74115_0509 or ECH74115_5208.
- H2O + NAD+ => AMP + 2 H+ + NMN in the cytosol. NAD diphosphatase (EC 3.6.1.22, 3.6.1.9), encoded by ECH74115_5465 or ECH74115_3642.
- ATP + H+ + NMN => NAD+ + Diphosphate in the cytosol. nicotinamide-nucleotide adenylyltransferase (EC 2.7.7.1, 2.7.7.18), encoded by ECH74115_5904 or ECH74115_0728.
- H2O + NMN => Ammonium + Nicotinate D-ribonucleotide in the cytosol. nicotinamide-nucleotide amidase (EC 3.5.1.42), no gene assigned.
- H2O + NMN => H+ + Nicotinamide + alpha-D-Ribose 5-phosphate in the cytosol. NMN nucleosidase (EC 3.2.2.14), no gene assigned.
- H2O + Nicotinamide => Nicotinate + Ammonium in the cytosol. nicotinamidase (EC 3.5.1.19), encoded by ECH74115_2489.
- ATP + NAD+ => ADP + H+ + NADP+ in the cytosol. NAD kinase (EC 2.7.1.23), encoded by ECH74115_3855.
- H2O + NAD+ => ADPribose + H+ + Nicotinamide in the cytosol. NAD nucleosidase (EC 3.2.2.5, 3.2.2.6, 3.5.1.-), no gene assigned.
- H2O + NADP+ => NAD+ + Phosphate in the cytosol. NADP phosphatase (EC 3.1.3.-, 3.1.3.1, 3.1.3.2), no gene assigned.
- ATP + Deamino-NAD+ + Ammonium => AMP + H+ + NAD+ + Diphosphate in the cytosol. NAD synthase (nh3) (EC 6.3.1.5, 6.3.5.1), encoded by ECH74115_2458.
- ATP + H+ + octanoate (n-C8:0) => AMP + octanoate (protein bound) + Diphosphate in the cytosol. Octanoate non-lipoylated apo domain ligase, encoded by ECH74115_5901.
- ATP + Thiamin => ADP + H+ + Thiamin monophosphate in the cytosol. thiamine kinase (EC 2.7.1.89), encoded by ECH74115_1486.
- S-Adenosyl-L-methionine + NADPH + L-Tyrosine => p-Cresol + 5'-Deoxyadenosine + dehydroglycine + H+ + L-Methionine + NADP+ in the cytosol. tyrosine lyase (EC 4.1.99.19), encoded by ECH74115_5458.
- d-biotin d-sulfoxide + H+ + NADH => Biotin + H2O + NAD+ in the cytosol. Biotin sulfoxide reductase, encoded by ECH74115_4926.
- H2O + NMN => Phosphate + N-Ribosylnicotinamide in the extracellular space. nmn hydrolysis (EC 3.1.3.-, 3.1.3.5), encoded by ECH74115_4020.
- ATP + N-Ribosylnicotinamide => ADP + H+ + NMN in the cytosol. ribosylnicotinamide kinase (EC 2.7.1.22), encoded by ECH74115_5904.
- d-biotin d-sulfoxide + H+ + NADPH => Biotin + H2O + NADP+ in the cytosol. Biotin sulfoxide reductase (EC 1.-.-.-), encoded by ECH74115_4926.
- 2-Demethylmenaquinone 8 + S-Adenosyl-L-methionine => S-Adenosyl-L-homocysteine + H+ + Menaquinone 8 in the cytosol. S-adenosylmethione:2-demethylmenaquinone methyltransferase, encoded by ECH74115_5274.
- L-Aspartate + Menaquinone 8 => H+ + Iminoaspartate + Menaquinol 8 in the cytosol. L-aspartate oxidase, encoded by ECH74115_3812.